2702.331 (emmamglass/bacterialvaginosis_interactions): Folate biosynthesis
Organism: Gardnerella vaginalis
8 reactions and 5 genes.
The model file names no subsystems; reactions are grouped by the subsystem or pathway that their identifiers have in BiGG, VMH, KEGG or MetaCyc, so a group may be only a fragment of its pathway.
The model names genes by KEGG entries, such as ful:C4N20_06915. These are probably homologs, not this organism's own genes.

reaction | equation | compartment | EC | gene rule | PMID
Gtp 8,9-Hydrolase | H2O + GTP -> Formamidopyrimidine nucleoside triphosphate + H+ | cytosol | 3.5.4.16 | ful:C4N20_06915 | -
Formamidopyrimidine Nucleoside Triphosphate Amidohydrolase | H2O + Formamidopyrimidine nucleoside triphosphate <-> 2,5-Diaminopyrimidine nucleoside triphosphate + Formate + H+ | cytosol | 3.5.4.16 | ful:C4N20_06915 | -
2,5-Diaminopyrimidine Nucleoside Triphosphate Mutase | 2,5-Diaminopyrimidine nucleoside triphosphate <-> 2,5-Diamino-6-(5'-triphosphoryl-3',4'-trihydroxy-2'-oxopentyl)- amino-4-oxopyrimidine | cytosol | 3.5.4.16 | ful:C4N20_06915 | -
2-Amino-4-Hydroxy-6-(Erythro-1,2,3-Trihydroxypropyl) Dihydropteridine Triphosphate Hydrolase | 2,5-Diamino-6-(5'-triphosphoryl-3',4'-trihydroxy-2'-oxopentyl)- amino-4-oxopyrimidine -> 7,8-Dihydroneopterin 3'-triphosphate + H2O | cytosol | 3.5.4.16 | ful:C4N20_06915 | -
Aminodeoxychorismate Synthase | L-Glutamine + Chorismate <-> ADC + L-Glutamate | cytosol | 2.6.1.85 | rha:RHA1_ro06665 or hco:LOKO_02855 | -
7,8-dihydrofolate synthetase | Dihydropteroate + ATP + L-Glutamate -> ADP + Phosphate + H+ + Dihydrofolate | cytosol | 6.3.2.12, 6.3.2.17 | gvg:HMPREF0421_21186 | -
Dihydroneopterin Aldolase | Dihydroneopterin <-> Glycolaldehyde + 6-hydroxymethyl dihydropterin | cytosol | 4.1.2.25 | gvh:HMPREF9231_1112 | -
2-amino-4-hydroxy-6-hydroxymethyldihydropteridine diphosphokinase | 6-hydroxymethyl dihydropterin + ATP <-> 2-Amino-4-hydroxy-6-hydroxymethyl-7-8-dihydropteridinediphosphate + AMP + 2 H+ | cytosol | 2.7.6.3 | gvh:HMPREF9231_1112 | -

Genes: ful:C4N20_06915, rha:RHA1_ro06665, hco:LOKO_02855, gvh:HMPREF9231_1112, gvg:HMPREF0421_21186